De Novo Triacylglycerol Biosynthesis TG(a-25:0/18:0/a-15:0) (SMP0038952, PW039856)

Organism: Homo sapiens
Category: Metabolic

Description:
A triglyceride (TG, triacylglycerol, TAG, or triacylglyceride) is an ester derived from glycerol and three fatty acids. Triglycerides are the main constituents of body fat in humans and other animals, as well as vegetable fat. They are also present in the blood to enable the bidirectional transference of adipose fat and blood glucose from the liver, and are a major component of human skin oils. (Wikipedia) De novo biosynthesis of triglycerides is also known as the phosphatidic acid pathway, and it is mainly associated with the liver and adipose tissue. All membrane-localized enzymes are coloured dark green in the image. First, dihydroxyacetone phosphate (or glycerone phosphate) from glycolysis is used by the cytosolic enzyme glycerol-3-phosphate dehydrogenase [NAD(+)] to synthesize sn-glycerol 3-phosphate. Second, the mitochondrial outer membrane enzyme glycerol-3-phosphate acyltransferase esterifies an acyl-group to the sn-1 position of sn-glycerol 3-phosphate to form 1-acyl-sn-glycerol 3-phosphate (lysophosphatidic acid or LPA). The next three steps are localized to the endoplasmic reticulum membrane. The enzyme 1-acyl-sn-glycerol-3-phosphate acyltransferase converts LPA into phosphatidic acid (1,2-diacyl-sn-glycerol 3-phosphate) by esterifying an acyl-group to the sn-2 position of the glycerol backbone. Next, magnesium-dependent phosphatidate phosphatase catalyzes the conversion of phosphatidic acid into diacylglycerol. Last, the enzyme diacylglycerol O-acyltransferase synthesizes triacylglycerol from diacylglycerol and a fatty acyl-CoA.

Steps:
1. NADH + Dihydroxyacetone phosphate + Hydrogen Ion => NAD + Glycerol 3-phosphate; enzyme: Glycerol-3-phosphate dehydrogenase [NAD(+)], cytoplasmic (GPD1)
2. Anteisopentacosanoyl-CoA + Glycerol 3-phosphate => Coenzyme A + LPA(a-25:0/0:0); enzyme: Glycerol-3-phosphate acyltransferase 1, mitochondrial (GPAM)
3. LPA(a-25:0/0:0) + Stearoyl-CoA => Coenzyme A + PA(a-25:0/18:0); enzyme: 1-acyl-sn-glycerol-3-phosphate acyltransferase alpha (AGPAT1)
4. Water + PA(a-25:0/18:0) => DG(a-25:0/18:0/0:0) + Phosphate; enzyme: Phosphatidate phosphatase LPIN1 (LPIN1)
5. DG(a-25:0/18:0/0:0) + Anteisopentadecanoyl-CoA => Coenzyme A + TG(a-25:0/18:0/a-15:0); enzyme: Diacylglycerol O-acyltransferase 1 (DGAT1)

Linked pathways:
Glycolysis via Dihydroxyacetone phosphate

Proteins:
Glycerol-3-phosphate acyltransferase 1, mitochondrial (GPAM, Q9HCL2); Glycerol-3-phosphate dehydrogenase [NAD(+)], cytoplasmic (GPD1, P21695); 1-acyl-sn-glycerol-3-phosphate acyltransferase alpha (AGPAT1, Q99943); Diacylglycerol O-acyltransferase 1 (DGAT1, O75907); Phosphatidate phosphatase LPIN1 (LPIN1, Q14693)

Metabolites:
Anteisopentacosanoyl-CoA; Anteisopentadecanoyl-CoA; Coenzyme A; DG(a-25:0/18:0/0:0); Dihydroxyacetone phosphate; Glycerol 3-phosphate; Hydrogen Ion; LPA(a-25:0/0:0); NAD; NADH; PA(a-25:0/18:0); Phosphate; Stearoyl-CoA; TG(a-25:0/18:0/a-15:0); Water

References:
PMID 18238778, PMID 21873652, PMID 16214399, PMID 8944226, PMID 24549054, PMID 7772607, PMID 14702039, PMID 17974005